Pathway: Metabolic pathways - Moraxella ovis (part 4 of 6)
KEGG pathway moi01100
Organism: Moraxella ovis (Prokaryotes > Bacteria > other Gammaproteobacteria > Moraxella)
Projected from a reference pathway through KEGG orthologs, so not all of it need apply to this organism.

## Pentose phosphate pathway (Pentose phosphate cycle) (module M00004, partly present)
Step 4: D-Ribulose 5-phosphate <=> D-Xylulose 5-phosphate. Reaction R01529 (MOVS_04845), as in step 4 of module M00007.
Step 5: From the product of step 3: D-Ribulose 5-phosphate <=> D-Ribose 5-phosphate. Reaction R01056 (MOVS_05535), as in step 5 of module M00007.
Step 6: D-Ribose 5-phosphate + D-Xylulose 5-phosphate <=> Sedoheptulose 7-phosphate + D-Glyceraldehyde 3-phosphate. Reaction R01641 (MOVS_02915), as in step 3 of module M00007.
Step 7: Sedoheptulose 7-phosphate + D-Glyceraldehyde 3-phosphate <=> D-Erythrose 4-phosphate + D-Fructose 6-phosphate. Reaction R08575 (MOVS_04720), as in step 2 of module M00007.
Step 8: D-Erythrose 4-phosphate + D-Xylulose 5-phosphate <=> D-Fructose 6-phosphate + D-Glyceraldehyde 3-phosphate. Reaction R01067 (MOVS_02915), as in step 1 of module M00007.
Step 9: D-Fructose 6-phosphate <=> alpha-D-Glucose 6-phosphate. alpha-D-Glucose 6-phosphate <=> D-Fructose 6-phosphate (R13199, EC 5.3.1.9). Catalysed by glucose-6-phosphate isomerase: MOVS_00410.
Step 10: alpha-D-Glucose 6-phosphate <=> beta-D-Glucose 6-phosphate (R02739, EC 5.3.1.9). Catalysed by glucose-6-phosphate isomerase: MOVS_00410.

## Ubiquinone biosynthesis, prokaryotes, chorismate (+ polyprenyl-PP) => ubiquinol (module M00117, partly present)
Step 1: Chorismate <=> 4-Hydroxybenzoate. 4-Hydroxybenzoate + Pyruvate <=> Chorismate (R01302, EC 4.1.3.40). Catalysed by chorismate lyase: MOVS_01515.
Step 2: 4-Hydroxybenzoate + all-trans-Polyprenyl diphosphate <=> 4-Hydroxy-3-polyprenylbenzoate. all-trans-Polyprenyl diphosphate + 4-Hydroxybenzoate <=> 4-Hydroxy-3-polyprenylbenzoate + Diphosphate (R05000, EC 2.5.1.39). Catalysed by 4-hydroxybenzoate polyprenyltransferase: ubiA (MOVS_05925).
Step 3: 4-Hydroxy-3-polyprenylbenzoate <=> 2-Polyprenylphenol. Reaction R04985. No gene is listed for this step.
Step 4: 2-Polyprenylphenol <=> 2-Polyprenyl-6-hydroxyphenol. 2-Polyprenylphenol + NADPH + H+ + Oxygen <=> 2-Polyprenyl-6-hydroxyphenol + NADP+ + H2O (R08768, EC 1.14.13.240). Catalysed by 2-polyprenylphenol 6-hydroxylase: MOVS_04435.
Step 5: 2-Polyprenyl-6-hydroxyphenol <=> 2-Polyprenyl-6-methoxyphenol. 2-Polyprenyl-6-hydroxyphenol + S-Adenosyl-L-methionine <=> 2-Polyprenyl-6-methoxyphenol + S-Adenosyl-L-homocysteine (R08769, EC 2.1.1.222). Catalysed by 2-polyprenyl-6-hydroxyphenyl methylase / 3-demethylubiquinone-9 3-methyltransferase: MOVS_10025.
Step 6: 2-Polyprenyl-6-methoxyphenol <=> 2-Methoxy-6-all-trans-polyprenyl-1,4-benzoquinol. 2-Polyprenyl-6-methoxyphenol + Oxygen <=> 2-Methoxy-6-all-trans-polyprenyl-1,4-benzoquinol + H2O (R12658, EC 1.14.13.-). Catalysed by 2-octaprenyl-6-methoxyphenol hydroxylase: MOVS_03395.
Step 7: 2-Methoxy-6-all-trans-polyprenyl-1,4-benzoquinol <=> 5-Methoxy-2-methyl-3-(all-trans-polyprenyl)benzene-1,4-diol. S-Adenosyl-L-methionine + 2-Methoxy-6-all-trans-polyprenyl-1,4-benzoquinol <=> S-Adenosyl-L-homocysteine + 5-Methoxy-2-methyl-3-(all-trans-polyprenyl)benzene-1,4-diol (R09737, EC 2.1.1.201). Catalysed by demethylmenaquinone methyltransferase / 2-methoxy-6-polyprenyl-1,4-benzoquinol methylase: MOVS_03195.
Step 8: 5-Methoxy-2-methyl-3-(all-trans-polyprenyl)benzene-1,4-diol <=> 3-Demethylubiquinol. Reaction R12067. No gene is listed for this step.
Step 9: 3-Demethylubiquinol <=> Ubiquinol. S-Adenosyl-L-methionine + 3-Demethylubiquinol <=> S-Adenosyl-L-homocysteine + Ubiquinol (R12657, EC 2.1.1.64). Catalysed by 2-polyprenyl-6-hydroxyphenyl methylase / 3-demethylubiquinone-9 3-methyltransferase: MOVS_10025.

## Siroheme biosynthesis, glutamyl-tRNA => siroheme (module M00846, partly present)
Step 1: L-Glutamyl-tRNA(Glu) <=> (S)-4-Amino-5-oxopentanoate. Reaction R04109 (MOVS_01170), as in step 2 of module M00121.
Step 2: (S)-4-Amino-5-oxopentanoate <=> 5-Aminolevulinate. Reaction R02272 (MOVS_09015), as in step 3 of module M00121.
Step 3: 5-Aminolevulinate <=> Porphobilinogen. Reaction R00036 (MOVS_07540), as in step 4 of module M00121.
Step 4: Porphobilinogen <=> Hydroxymethylbilane. Reaction R00084 (MOVS_10390), as in step 5 of module M00121.
Step 5: Hydroxymethylbilane <=> Uroporphyrinogen III. Reaction R03165. No gene is listed for this step.
Step 6: Uroporphyrinogen III <=> Precorrin 2. 2 S-Adenosyl-L-methionine + Uroporphyrinogen III <=> 2 S-Adenosyl-L-homocysteine + Precorrin 2 (R03194, EC 2.1.1.107). Catalysed by uroporphyrin-III C-methyltransferase / precorrin-2 dehydrogenase / sirohydrochlorin ferrochelatase: MOVS_06100.
Step 7: Precorrin 2 <=> Sirohydrochlorin. Precorrin 2 + NAD+ <=> Sirohydrochlorin + NADH + H+ (R03947, EC 1.3.1.76). Catalysed by uroporphyrin-III C-methyltransferase / precorrin-2 dehydrogenase / sirohydrochlorin ferrochelatase: MOVS_06100.
Step 8: Sirohydrochlorin <=> Siroheme. Siroheme + 2 H+ <=> Fe2+ + Sirohydrochlorin (R02864, EC 4.99.1.4). Catalysed by uroporphyrin-III C-methyltransferase / precorrin-2 dehydrogenase / sirohydrochlorin ferrochelatase: MOVS_06100.

## De novo pyrimidine biosynthesis, glutamine (+ PRPP) => UMP (module M00051, partly present)
Step 1: L-Glutamine <=> Carbamoyl phosphate. 2 ATP + L-Glutamine + HCO3- + H2O <=> 2 ADP + Orthophosphate + L-Glutamate + Carbamoyl phosphate (R00575, EC 6.3.5.5). Catalysed by carbamoyl-phosphate synthase large subunit: carB (MOVS_06965); carbamoyl-phosphate synthase small subunit: MOVS_06975.
Step 2: Carbamoyl phosphate <=> N-Carbamoyl-L-aspartate. Carbamoyl phosphate + L-Aspartate <=> Orthophosphate + N-Carbamoyl-L-aspartate (R01397, EC 2.1.3.2). Catalysed by aspartate carbamoyltransferase catalytic subunit: pyrB (MOVS_08175).
Step 3: N-Carbamoyl-L-aspartate <=> (S)-Dihydroorotate. (S)-Dihydroorotate + H2O <=> N-Carbamoyl-L-aspartate (R01993, EC 3.5.2.3). Catalysed by dihydroorotase: MOVS_07165, MOVS_08170.
Step 4: (S)-Dihydroorotate <=> Orotate. (S)-Dihydroorotate + Quinone <=> Orotate + Hydroquinone (R01868, EC 1.3.5.2). Catalysed by dihydroorotate dehydrogenase: MOVS_04700.
Step 5: Orotate + 5-Phospho-alpha-D-ribose 1-diphosphate <=> Orotidine 5'-phosphate. Orotidine 5'-phosphate + Diphosphate <=> Orotate + 5-Phospho-alpha-D-ribose 1-diphosphate (R01870, EC 2.4.2.10). Catalysed by orotate phosphoribosyltransferase: pyrE (MOVS_07860).
Step 6: Orotidine 5'-phosphate <=> UMP. Orotidine 5'-phosphate <=> UMP + CO2 (R00965, EC 4.1.1.23). Catalysed by orotidine-5'-phosphate decarboxylase: MOVS_06015.

## Leucine degradation, leucine => acetoacetate + acetyl-CoA (module M00036, partly present)
Step 1: L-Leucine <=> 4-Methyl-2-oxopentanoate. L-Leucine + 2-Oxoglutarate <=> 4-Methyl-2-oxopentanoate + L-Glutamate (R01090, EC 2.6.1.42). Catalysed by branched-chain amino acid aminotransferase: MOVS_05840.
Step 2: 4-Methyl-2-oxopentanoate + Enzyme N6-(lipoyl)lysine => [Dihydrolipoyllysine-residue (2-methylpropanoyl)transferase] S-(3-methylbutanoyl)dihydrolipoyllysine. Reaction R07601 then R07602. No gene is listed for this step.
Step 3: [Dihydrolipoyllysine-residue (2-methylpropanoyl)transferase] S-(3-methylbutanoyl)dihydrolipoyllysine <=> 3-Methylbutanoyl-CoA + Enzyme N6-(dihydrolipoyl)lysine. Reaction R04097. No gene is listed for this step.
Step 4: Enzyme N6-(dihydrolipoyl)lysine <=> Enzyme N6-(lipoyl)lysine. Reaction R07618 (MOVS_00395), as in step 6 of module M00009.
Step 5: From the product of step 3: 3-Methylbutanoyl-CoA <=> 3-Methylcrotonyl-CoA. 3-Methylbutanoyl-CoA + FAD <=> 3-Methylcrotonyl-CoA + FADH2 (R04095, EC 1.3.8.4). Catalysed by isovaleryl-CoA dehydrogenase: MOVS_10525.
Step 6: 3-Methylcrotonyl-CoA <=> 3-Methylglutaconyl-CoA. ATP + 3-Methylcrotonyl-CoA + HCO3- <=> ADP + Orthophosphate + 3-Methylglutaconyl-CoA (R04138, EC 6.4.1.4). Catalysed by 3-methylcrotonyl-CoA carboxylase alpha subunit: MOVS_10540; 3-methylcrotonyl-CoA carboxylase beta subunit: MOVS_10530.
Step 7: 3-Methylglutaconyl-CoA <=> (S)-3-Hydroxy-3-methylglutaryl-CoA. (S)-3-Hydroxy-3-methylglutaryl-CoA <=> 3-Methylglutaconyl-CoA + H2O (R02085, EC 4.2.1.18). Catalysed by methylglutaconyl-CoA hydratase: MOVS_10535.
Step 8: (S)-3-Hydroxy-3-methylglutaryl-CoA <=> Acetoacetate. (S)-3-Hydroxy-3-methylglutaryl-CoA <=> Acetyl-CoA + Acetoacetate (R01360, EC 4.1.3.4). Catalysed by hydroxymethylglutaryl-CoA lyase: MOVS_10545.

## Pyridoxal phosphate biosynthesis, erythrose-4P => pyridoxal-P (module M00124, partly present)
Step 1: D-Erythrose 4-phosphate <=> 4-Phospho-D-erythronate. Reaction R01825. No gene is listed for this step.
Step 2: 4-Phospho-D-erythronate <=> 2-Oxo-3-hydroxy-4-phosphobutanoate. 4-Phospho-D-erythronate + NAD+ <=> 2-Oxo-3-hydroxy-4-phosphobutanoate + NADH + H+ (R04210, EC 1.1.1.290). Catalysed by erythronate-4-phosphate dehydrogenase: MOVS_08580.
Step 3: 2-Oxo-3-hydroxy-4-phosphobutanoate <=> O-Phospho-4-hydroxy-L-threonine. O-Phospho-4-hydroxy-L-threonine + 2-Oxoglutarate <=> 2-Oxo-3-hydroxy-4-phosphobutanoate + L-Glutamate (R05085, EC 2.6.1.52). Catalysed by phosphoserine aminotransferase: MOVS_04985.
Step 4: O-Phospho-4-hydroxy-L-threonine <=> 2-Amino-3-oxo-4-phosphonooxybutyrate. O-Phospho-4-hydroxy-L-threonine + NAD+ <=> 2-Amino-3-oxo-4-phosphonooxybutyrate + NADH + H+ (R05681, EC 1.1.1.262). Catalysed by 4-hydroxythreonine-4-phosphate dehydrogenase: MOVS_05665.
Step 5: 2-Amino-3-oxo-4-phosphonooxybutyrate <=> 3-Amino-2-oxopropyl phosphate. 2-Amino-3-oxo-4-phosphonooxybutyrate <=> 3-Amino-2-oxopropyl phosphate + CO2 (R07406, EC 1.1.1.262). Catalysed by 4-hydroxythreonine-4-phosphate dehydrogenase: MOVS_05665.
Step 6: 3-Amino-2-oxopropyl phosphate <=> Pyridoxine phosphate. 3-Amino-2-oxopropyl phosphate + 1-Deoxy-D-xylulose 5-phosphate <=> Pyridoxine phosphate + Orthophosphate + 2 H2O (R05838, EC 2.6.99.2). Catalysed by pyridoxine 5-phosphate synthase: MOVS_00745.
Step 7: Pyridoxine phosphate <=> Pyridoxal phosphate. Pyridoxine phosphate + Oxygen <=> Hydrogen peroxide + Pyridoxal phosphate (R00278, EC 1.4.3.5). Catalysed by pyridoxamine 5'-phosphate oxidase: MOVS_09985.

## Thiamine biosynthesis, prokaryotes, AIR (+ DXP/tyrosine) => TMP/TPP (module M00127, partly present)
Step 1: Sulfur-carrier protein <=> Adenylyl-[sulfur-carrier protein]. Reaction R07459. No gene is listed for this step.
Step 2: Adenylyl-[sulfur-carrier protein] <=> Thiocarboxy-[sulfur-carrier protein]. Reaction R07461. No gene is listed for this step.
Step 3: New starting compound: L-Tyrosine <=> Iminoglycine. Reaction R10246. No gene is listed for this step.
Step 4: 1-Deoxy-D-xylulose 5-phosphate + Iminoglycine + Thiocarboxy-[sulfur-carrier protein] <=> 2-[(2R,5Z)-2-Carboxy-4-methylthiazol-5(2H)-ylidene]ethyl phosphate. 1-Deoxy-D-xylulose 5-phosphate + Iminoglycine + Thiocarboxy-[sulfur-carrier protein] <=> 2-[(2R,5Z)-2-Carboxy-4-methylthiazol-5(2H)-ylidene]ethyl phosphate + Sulfur-carrier protein + 2 H2O (R10247, EC 2.8.1.10). Catalysed by thiazole synthase: MOVS_03055.
Step 5: 2-[(2R,5Z)-2-Carboxy-4-methylthiazol-5(2H)-ylidene]ethyl phosphate <=> 2-(2-Carboxy-4-methylthiazol-5-yl)ethyl phosphate. Reaction R09977. No gene is listed for this step.
Step 6: New starting compound: Aminoimidazole ribotide <=> 4-Amino-2-methyl-5-(phosphooxymethyl)pyrimidine. Aminoimidazole ribotide + S-Adenosyl-L-methionine <=> 4-Amino-2-methyl-5-(phosphooxymethyl)pyrimidine + 5'-Deoxyadenosine + L-Methionine + Formate + CO (R03472, EC 4.1.99.17). Catalysed by phosphomethylpyrimidine synthase: MOVS_00045.
Step 7: 4-Amino-2-methyl-5-(phosphooxymethyl)pyrimidine <=> 4-Amino-5-hydroxymethyl-2-methylpyrimidine diphosphate. ATP + 4-Amino-2-methyl-5-(phosphooxymethyl)pyrimidine <=> ADP + 4-Amino-5-hydroxymethyl-2-methylpyrimidine diphosphate (R04509, EC 2.7.4.7). Catalysed by hydroxymethylpyrimidine/phosphomethylpyrimidine kinase: MOVS_01095.
Step 8: 4-Amino-5-hydroxymethyl-2-methylpyrimidine diphosphate + 2-(2-Carboxy-4-methylthiazol-5-yl)ethyl phosphate <=> Thiamin monophosphate. 4-Amino-5-hydroxymethyl-2-methylpyrimidine diphosphate + 2-(2-Carboxy-4-methylthiazol-5-yl)ethyl phosphate <=> Thiamin monophosphate + Diphosphate + CO2 (R10712, EC 2.5.1.3). Catalysed by thiamine-phosphate pyrophosphorylase: MOVS_04875.
Step 9: Thiamin monophosphate <=> Thiamin diphosphate. ATP + Thiamin monophosphate <=> ADP + Thiamin diphosphate (R00617, EC 2.7.4.16). Catalysed by thiamine-monophosphate kinase: MOVS_00830.

## Adenine ribonucleotide degradation, AMP => Urate (module M00958, partly present)
Step 1: AMP <=> IMP. Reaction R00181. No gene is listed for this step.
Step 2: IMP <=> Inosine. IMP + H2O <=> Inosine + Orthophosphate (R01126, EC 3.1.3.5). Catalysed by 5'-nucleotidase: MOVS_02290.
Step 3: From the substrate of step 1: AMP <=> Adenosine. AMP + H2O <=> Adenosine + Orthophosphate (R00183, EC 3.1.3.5). Catalysed by 5'-nucleotidase: MOVS_02290.
Step 4: Adenosine <=> Inosine. Adenosine + H2O <=> Inosine + Ammonia (R01560, EC 3.5.4.4). Catalysed by purine-nucleoside/S-methyl-5'-thioadenosine phosphorylase / adenosine deaminase: MOVS_05065.
Step 5: Inosine <=> Hypoxanthine. Inosine + Orthophosphate <=> Hypoxanthine + alpha-D-Ribose 1-phosphate (R01863, EC 2.4.2.1). Catalysed by purine-nucleoside/S-methyl-5'-thioadenosine phosphorylase / adenosine deaminase: MOVS_05065.
Step 6: Hypoxanthine <=> Xanthine. Reaction R01768 or R01769. No gene is listed for this step.
Step 7: Xanthine <=> Urate. Reaction R02103 or R02107. No gene is listed for this step.

## Tyrosine biosynthesis, chorismate => HPP => tyrosine (module M00025, partly present)
Step 1: Chorismate <=> Prephenate. Reaction R01715 (MOVS_04725), as in step 1 of module M00024.
Step 2: Prephenate <=> 3-(4-Hydroxyphenyl)pyruvate. Prephenate + NAD+ <=> 3-(4-Hydroxyphenyl)pyruvate + CO2 + NADH + H+ (R01728, EC 1.3.1.12). Catalysed by cyclohexadieny/prephenate dehydrogenase / 3-phosphoshikimate 1-carboxyvinyltransferase: MOVS_04730.
Step 3: 3-(4-Hydroxyphenyl)pyruvate <=> L-Tyrosine. L-Tyrosine + 2-Oxoglutarate <=> 3-(4-Hydroxyphenyl)pyruvate + L-Glutamate (R00734, EC 2.6.1.57, 2.6.1.9). Catalysed by histidinol-phosphate aminotransferase: MOVS_01045; aromatic-amino-acid transaminase: MOVS_00245.

## Methionine degradation (module M00035, partly present)
Step 1: L-Methionine <=> S-Adenosyl-L-methionine. Orthophosphate + Diphosphate + S-Adenosyl-L-methionine <=> ATP + L-Methionine + H2O (R00177, EC 2.5.1.6). Catalysed by S-adenosylmethionine synthetase: MOVS_03370.
Step 2: S-Adenosyl-L-methionine <=> S-Adenosyl-L-homocysteine. S-Adenosyl-L-methionine + DNA cytosine <=> S-Adenosyl-L-homocysteine + 5-Methylcytosine in DNA (R04858, EC 2.1.1.37). Catalysed by DNA (cytosine-5)-methyltransferase 1: MOVS_03385, MOVS_04345.
Step 3: S-Adenosyl-L-homocysteine <=> L-Homocysteine. S-Adenosyl-L-homocysteine + H2O <=> Adenosine + L-Homocysteine (R00192, EC 3.13.2.1). Catalysed by adenosylhomocysteinase: MOVS_03255.
Step 4: L-Serine + L-Homocysteine <=> L-Cystathionine. Reaction R01290. No gene is listed for this step.

## C1-unit interconversion, prokaryotes (module M00140, partly present)
Step 1: Tetrahydrofolate <=> 5,10-Methylenetetrahydrofolate. 5,10-Methylenetetrahydrofolate + Glycine + H2O <=> Tetrahydrofolate + L-Serine (R00945, EC 2.1.2.1). Catalysed by glycine hydroxymethyltransferase: glyA (MOVS_01510).
Step 2: 5,10-Methylenetetrahydrofolate <=> 5,10-Methenyltetrahydrofolate. 5,10-Methylenetetrahydrofolate + NADP+ <=> 5,10-Methenyltetrahydrofolate + NADPH (R01220, EC 1.5.1.5). Catalysed by methylenetetrahydrofolate dehydrogenase (NADP+) / methenyltetrahydrofolate cyclohydrolase: MOVS_05960.
Step 3: 5,10-Methenyltetrahydrofolate <=> 10-Formyltetrahydrofolate. 5,10-Methenyltetrahydrofolate + H2O <=> 10-Formyltetrahydrofolate + H+ (R01655, EC 3.5.4.9). Catalysed by methylenetetrahydrofolate dehydrogenase (NADP+) / methenyltetrahydrofolate cyclohydrolase: MOVS_05960.
Step 4: 10-Formyltetrahydrofolate <=> Tetrahydrofolate. Reaction R00943. No gene is listed for this step.

## Pantothenate biosynthesis, valine/L-aspartate => pantothenate (module M00119, partly present)
Step 1: L-Valine <=> 3-Methyl-2-oxobutanoic acid. Reaction R01214 (MOVS_05840), as in step 5 of module M00019.
Step 2: 3-Methyl-2-oxobutanoic acid <=> 2-Dehydropantoate. 5,10-Methylenetetrahydrofolate + 3-Methyl-2-oxobutanoic acid + H2O <=> Tetrahydrofolate + 2-Dehydropantoate (R01226, EC 2.1.2.11). Catalysed by 3-methyl-2-oxobutanoate hydroxymethyltransferase: panB (MOVS_10050).
Step 3: 2-Dehydropantoate <=> (R)-Pantoate. Reaction R02472. No gene is listed for this step.
Step 4: New starting compound: L-Aspartate <=> beta-Alanine. Reaction R00489. No gene is listed for this step.
Step 5: (R)-Pantoate + beta-Alanine <=> Pantothenate. ATP + (R)-Pantoate + beta-Alanine <=> AMP + Diphosphate + Pantothenate (R02473, EC 6.3.2.1). Catalysed by pantoate--beta-alanine ligase: panC (MOVS_10045).

## Isoleucine biosynthesis, pyruvate => 2-oxobutanoate (module M00535, partly present)
Step 1: Pyruvate <=> (R)-2-Methylmalate. Reaction R07399. No gene is listed for this step.
Step 2: (R)-2-Methylmalate <=> 2-Methylmaleate. (R)-2-Methylmalate <=> 2-Methylmaleate + H2O (R03896, EC 4.2.1.35). Catalysed by 3-isopropylmalate/(R)-2-methylmalate dehydratase large subunit: MOVS_04925; 3-isopropylmalate/(R)-2-methylmalate dehydratase small subunit: MOVS_04930.
Step 3: 2-Methylmaleate <=> D-erythro-3-Methylmalate. 2-Methylmaleate + H2O <=> D-erythro-3-Methylmalate (R03898, EC 4.2.1.35). Catalysed by 3-isopropylmalate/(R)-2-methylmalate dehydratase large subunit: MOVS_04925; 3-isopropylmalate/(R)-2-methylmalate dehydratase small subunit: MOVS_04930.
Step 4: D-erythro-3-Methylmalate <=> 2-Oxobutanoate. 2-Oxobutanoate + CO2 + NADH + H+ <=> D-erythro-3-Methylmalate + NAD+ (R00994, EC 1.1.1.85). Catalysed by 3-isopropylmalate dehydrogenase: MOVS_04935.

## Fatty acid biosynthesis, initiation (module M00082, partly present)
Step 1: Acetyl-CoA <=> Malonyl-CoA. ATP + Acetyl-CoA + HCO3- <=> ADP + Orthophosphate + Malonyl-CoA (R00742, EC 6.4.1.2). Catalysed by acetyl-CoA carboxylase, biotin carboxylase subunit: MOVS_05295, MOVS_07710; acetyl-CoA carboxylase carboxyl transferase subunit alpha: MOVS_01070; acetyl-CoA carboxylase carboxyl transferase subunit beta: MOVS_02980; acetyl-CoA carboxylase biotin carboxyl carrier protein: MOVS_05300, MOVS_07705, MOVS_07735.
Step 2: Malonyl-CoA <=> Malonyl-[acyl-carrier protein]. Malonyl-CoA + Acyl-carrier protein <=> CoA + Malonyl-[acyl-carrier protein] (R01626, EC 2.3.1.39). Catalysed by [acyl-carrier-protein] S-malonyltransferase: MOVS_08295.
Step 3: From the substrate of step 1: Acetyl-CoA <=> Acetyl-[acyl-carrier protein]. Reaction R01624. No gene is listed for this step.
Step 4: Acetyl-[acyl-carrier protein] + Malonyl-[acyl-carrier protein] <=> Acetoacetyl-[acp]. Reaction R04355 (MOVS_08730, MOVS_00070), as in step 1 of module M00083.

## Thiamine salvage pathway, HMP/HET => TMP (module M00899, partly present)
Step 1: 5-(2-Hydroxyethyl)-4-methylthiazole <=> 4-Methyl-5-(2-phosphooxyethyl)thiazole. Reaction R04448. No gene is listed for this step.
Step 2: New starting compound: 4-Amino-5-hydroxymethyl-2-methylpyrimidine <=> 4-Amino-2-methyl-5-(phosphooxymethyl)pyrimidine. ATP + 4-Amino-5-hydroxymethyl-2-methylpyrimidine <=> ADP + 4-Amino-2-methyl-5-(phosphooxymethyl)pyrimidine (R03471, EC 2.7.1.49). Catalysed by hydroxymethylpyrimidine/phosphomethylpyrimidine kinase: MOVS_01095.
Step 3: 4-Amino-2-methyl-5-(phosphooxymethyl)pyrimidine <=> 4-Amino-5-hydroxymethyl-2-methylpyrimidine diphosphate. Reaction R04509 (MOVS_01095), as in step 7 of module M00127.
Step 4: 4-Amino-5-hydroxymethyl-2-methylpyrimidine diphosphate + 4-Methyl-5-(2-phosphooxyethyl)thiazole <=> Thiamin monophosphate. 4-Amino-5-hydroxymethyl-2-methylpyrimidine diphosphate + 4-Methyl-5-(2-phosphooxyethyl)thiazole <=> Diphosphate + Thiamin monophosphate (R03223, EC 2.5.1.3). Catalysed by thiamine-phosphate pyrophosphorylase: MOVS_04875.

## C10-C20 isoprenoid biosynthesis, bacteria (module M00364, partly present)
Step 1: Dimethylallyl diphosphate + Isopentenyl diphosphate <=> Geranyl diphosphate. Dimethylallyl diphosphate + Isopentenyl diphosphate <=> Diphosphate + Geranyl diphosphate (R01658, EC 2.5.1.1). Catalysed by farnesyl diphosphate synthase: MOVS_01825.
Step 2: Geranyl diphosphate + Isopentenyl diphosphate <=> trans,trans-Farnesyl diphosphate. Geranyl diphosphate + Isopentenyl diphosphate <=> Diphosphate + trans,trans-Farnesyl diphosphate (R02003, EC 2.5.1.10). Catalysed by farnesyl diphosphate synthase: MOVS_01825.
Step 3: trans,trans-Farnesyl diphosphate + Isopentenyl diphosphate <=> Geranylgeranyl diphosphate. Reaction R02061. No gene is listed for this step.

## Dissimilatory nitrate reduction, nitrate => ammonia (module M00530, partly present)
Step 1: Nitrate <=> Nitrite. Nitrite + Acceptor + H2O <=> Nitrate + Reduced acceptor (R00798, EC 1.7.99.-). Catalysed by nitrate reductase / nitrite oxidoreductase, alpha subunit: narZ (MOVS_08620); nitrate reductase / nitrite oxidoreductase, beta subunit: narH (MOVS_08615); nitrate reductase gamma subunit: MOVS_08605. Alternatively: Nitrate + Hydroquinone <=> Nitrite + Quinone + H2O (R09497, EC 1.7.5.1). Catalysed by nitrate reductase / nitrite oxidoreductase, alpha subunit: narZ; nitrate reductase / nitrite oxidoreductase, beta subunit: narH; nitrate reductase gamma subunit: MOVS_08605.
Step 2: Nitrite <=> Ammonia. Reaction R00787 or R05712. No gene is listed for this step.

## Hydroxyproline degradation, trans-4-hydroxy-L-proline => 2-oxoglutarate (module M00948, partly present)
Step 1: Hydroxyproline <=> cis-4-Hydroxy-D-proline (R03296, EC 5.1.1.8). Catalysed by 4-hydroxyproline epimerase: MOVS_02180.
Step 2: cis-4-Hydroxy-D-proline <=> 1-Pyrroline-4-hydroxy-2-carboxylate. cis-4-Hydroxy-D-proline + Acceptor <=> 1-Pyrroline-4-hydroxy-2-carboxylate + Reduced acceptor (R11428, EC 1.5.99.-). Catalysed by D-hydroxyproline dehydrogenase: MOVS_02185.
Step 3: 1-Pyrroline-4-hydroxy-2-carboxylate <=> 2,5-Dioxopentanoate. Reaction R02280. No gene is listed for this step.
Step 4: 2,5-Dioxopentanoate <=> 2-Oxoglutarate. Reaction R00264. No gene is listed for this step.

## Guanine ribonucleotide degradation, GMP => Urate (module M00959, partly present)
Step 1: GMP <=> Guanosine. GMP + H2O <=> Guanosine + Orthophosphate (R01227, EC 3.1.3.5). Catalysed by 5'-nucleotidase: MOVS_02290.
Step 2: Guanosine <=> Guanine. Guanosine + Orthophosphate <=> Guanine + alpha-D-Ribose 1-phosphate (R02147, EC 2.4.2.1). Catalysed by purine-nucleoside/S-methyl-5'-thioadenosine phosphorylase / adenosine deaminase: MOVS_05065.
Step 3: Guanine <=> Xanthine. Reaction R01676. No gene is listed for this step.
Step 4: Xanthine <=> Urate. Reaction R02103 or R02107. No gene is listed for this step.

## GDP-Man biosynthesis, Man => GDP-Man (module M01015, partly present)
Step 1: D-Mannose <=> D-Mannose 6-phosphate. Reaction R01326. No gene is listed for this step.
Step 2: D-Mannose 6-phosphate <=> D-Mannose 1-phosphate (R01818, EC 5.4.2.8). Catalysed by phosphomannomutase: MOVS_10080.
Step 3: D-Mannose 1-phosphate <=> GDP-mannose. GTP + D-Mannose 1-phosphate <=> Diphosphate + GDP-mannose (R00885, EC 2.7.7.13). Catalysed by mannose-1-phosphate guanylyltransferase: cpsB (MOVS_04520).

## Further reactions
* 3-Oxopropanoate <=> 3-Hydroxypropanoate. 3-Hydroxypropanoate + NADP+ <=> 3-Oxopropanoate + NADPH + H+ (R09289, EC 1.1.1.-). Catalysed by 3-hydroxy acid dehydrogenase / malonic semialdehyde reductase: MOVS_02960.
* 3-Hydroxypropionyl-CoA <=> Propenoyl-CoA. 3-Hydroxypropionyl-CoA <=> Propenoyl-CoA + H2O (R03045, EC 4.2.1.17). Catalysed by 3-hydroxyacyl-CoA dehydrogenase / enoyl-CoA hydratase / 3-hydroxybutyryl-CoA epimerase / enoyl-CoA isomerase: fadB.
* (3S)-Citramalyl-CoA <=> Acetyl-CoA + Pyruvate (R00237, EC 4.1.3.25). Catalysed by (S)-citramalyl-CoA lyase: MOVS_08590.
* 2-Hydroxymuconate <=> gamma-Oxalocrotonate (R03966, EC 5.3.2.6). Catalysed by 4-oxalocrotonate tautomerase: MOVS_05590, MOVS_10560.
* 2-Hydroxy-5-methyl-cis,cis-muconate <=> 2-Oxo-5-methyl-cis-muconate (R05389, EC 5.3.2.6). Catalysed by 4-oxalocrotonate tautomerase: MOVS_05590, MOVS_10560.
* 3-Oxo-OPC8-CoA <=> OPC6-CoA. OPC6-CoA + Acetyl-CoA <=> CoA + 3-Oxo-OPC8-CoA (R07891, EC 2.3.1.16). Catalysed by acetyl-CoA acyltransferase: fadA.
* 3-Oxo-OPC6-CoA <=> OPC4-CoA. OPC4-CoA + Acetyl-CoA <=> CoA + 3-Oxo-OPC6-CoA (R07895, EC 2.3.1.16). Catalysed by acetyl-CoA acyltransferase: fadA.
* 3-Oxo-OPC4-CoA <=> (+)-7-Isojasmonic acid CoA. (+)-7-Isojasmonic acid CoA + Acetyl-CoA <=> CoA + 3-Oxo-OPC4-CoA (R07899, EC 2.3.1.16). Catalysed by acetyl-CoA acyltransferase: fadA.
* Pyruvate <=> Phosphoenolpyruvate. ATP + Pyruvate + H2O <=> AMP + Phosphoenolpyruvate + Orthophosphate (R00199, EC 2.7.9.2). Catalysed by pyruvate, water dikinase: MOVS_06075.
* 2-Oxoglutarate <=> L-Glutamate. L-Glutamate + NADP+ + H2O <=> 2-Oxoglutarate + Ammonia + NADPH + H+ (R00248, EC 1.4.1.4). Catalysed by glutamate dehydrogenase (NADP+): MOVS_02570.
* D-Erythrose 4-phosphate + Glycerone phosphate <=> Sedoheptulose 1,7-bisphosphate. Sedoheptulose 1,7-bisphosphate <=> Glycerone phosphate + D-Erythrose 4-phosphate (R01829, EC 4.1.2.13). Catalysed by fructose-bisphosphate aldolase, class II: MOVS_04905.
* 5'-Methylthioadenosine <=> S-Methyl-5-thio-D-ribose 1-phosphate. 5'-Methylthioadenosine + Orthophosphate <=> Adenine + S-Methyl-5-thio-D-ribose 1-phosphate (R01402, EC 2.4.2.28). Catalysed by purine-nucleoside/S-methyl-5'-thioadenosine phosphorylase / adenosine deaminase: MOVS_05065.
* 4-Methylthio-2-oxobutanoic acid <=> L-Methionine. 4-Methylthio-2-oxobutanoic acid + L-Glutamate <=> L-Methionine + 2-Oxoglutarate (R07396, EC 2.6.1.57). Catalysed by aromatic-amino-acid transaminase: MOVS_00245.
* 5-Oxopentanoate <=> Glutarate. 5-Oxopentanoate + NAD+ + H2O <=> Glutarate + NADH + H+ (R02401, EC 1.2.1.20). Catalysed by succinate-semialdehyde dehydrogenase / glutarate-semialdehyde dehydrogenase: gabD (MOVS_04035).
* Glutarate <=> Glutaryl-CoA. Glutarate + Succinyl-CoA <=> Glutaryl-CoA + Succinate (R13035, EC 2.8.3.-). Catalysed by glutaryl-CoA transferase: MOVS_10095.
* Glutaryl-CoA <=> Crotonoyl-CoA. Glutaryl-CoA + Electron-transferring flavoprotein <=> Crotonoyl-CoA + Reduced electron-transferring flavoprotein + CO2 (R02488, EC 1.3.8.6). Catalysed by glutaryl-CoA dehydrogenase: MOVS_10090.
* L-2-Aminoadipate <=> 2-Oxoadipate. L-2-Aminoadipate + 2-Oxoglutarate <=> 2-Oxoadipate + L-Glutamate (R01939, EC 2.6.1.39). Catalysed by 2-aminoadipate transaminase: MOVS_00940.
* 2-Oxoadipate <=> (R)-2-Hydroxyglutarate. 2-Oxoadipate + Oxygen <=> (R)-2-Hydroxyglutarate + CO2 (R13011, EC 1.13.11.93). Catalysed by 2-oxoadipate dioxygenase/decarboxylase: MOVS_00935.
* Hydroxypyruvate <=> D-Glycerate. D-Glycerate + NAD+ <=> Hydroxypyruvate + NADH + H+ (R01388, EC 1.1.1.29). Catalysed by glycerate dehydrogenase: MOVS_01790.
* 2-Phosphoglycolate <=> Glycolate. 2-Phosphoglycolate + H2O <=> Glycolate + Orthophosphate (R01334, EC 3.1.3.18). Catalysed by phosphoglycolate phosphatase: MOVS_01810.
* Demethylmenaquinol <=> Menaquinol. Demethylmenaquinol + S-Adenosyl-L-methionine <=> Menaquinol + S-Adenosyl-L-homocysteine (R09736, EC 2.1.1.163). Catalysed by demethylmenaquinone methyltransferase / 2-methoxy-6-polyprenyl-1,4-benzoquinol methylase: MOVS_03195.
* UDP-glucose <=> UDP-glucuronate. UDP-glucose + H2O + 2 NAD+ <=> UDP-glucuronate + 2 NADH + 2 H+ (R00286, EC 1.1.1.22). Catalysed by UDPglucose 6-dehydrogenase: MOVS_00415.
* L-Homocysteine <=> L-Methionine. 5-Methyltetrahydropteroyltri-L-glutamate + L-Homocysteine <=> Tetrahydropteroyltri-L-glutamate + L-Methionine (R04405, EC 2.1.1.14). Catalysed by 5-methyltetrahydropteroyltriglutamate--homocysteine methyltransferase: MOVS_05030.
* 5-Carboxy-2-pentenoyl-CoA <=> (3S)-3-Hydroxyadipyl-CoA. 5-Carboxy-2-pentenoyl-CoA + H2O <=> (3S)-3-Hydroxyadipyl-CoA (R06942, EC 4.2.1.17). Catalysed by 3-hydroxyacyl-CoA dehydrogenase / enoyl-CoA hydratase / 3-hydroxybutyryl-CoA epimerase / enoyl-CoA isomerase: fadB.
* (3S)-3-Hydroxyadipyl-CoA <=> 3-Oxoadipyl-CoA. (3S)-3-Hydroxyadipyl-CoA + NAD+ <=> 3-Oxoadipyl-CoA + NADH + H+ (R06941, EC 1.1.1.157, 1.1.1.35). Catalysed by 3-hydroxybutyryl-CoA dehydrogenase: MOVS_08050; 3-hydroxyacyl-CoA dehydrogenase / enoyl-CoA hydratase / 3-hydroxybutyryl-CoA epimerase / enoyl-CoA isomerase: fadB.
* 3-Oxoadipyl-CoA <=> Succinyl-CoA. Succinyl-CoA + Acetyl-CoA <=> CoA + 3-Oxoadipyl-CoA (R00829, EC 2.3.1.16). Catalysed by acetyl-CoA acyltransferase: fadA.
* Coproporphyrin III <=> Fe-coproporphyrin III. Fe-coproporphyrin III + 2 H+ <=> Coproporphyrin III + Fe2+ (R11329, EC 4.99.1.9). Catalysed by protoporphyrin/coproporphyrin ferrochelatase: hemH.
* Nicotinate D-ribonucleotide <=> Deamino-NAD+. ATP + Nicotinate D-ribonucleotide <=> Diphosphate + Deamino-NAD+ (R03005, EC 2.7.7.1, 2.7.7.18). Catalysed by nicotinate-nucleotide adenylyltransferase: MOVS_08665; HTH-type transcriptional regulator, transcriptional repressor of NAD biosynthesis genes: MOVS_09115; bifunctional NMN adenylyltransferase/nudix hydrolase: MOVS_09565.
